796 (emmaatlls/git_repository_emma): Leucine Fermentation
Organism: an organism or community that the file does not name
5 reactions and 2 genes.
The model file names no subsystems; reactions are grouped by the subsystem or pathway that their identifiers have in BiGG, VMH, KEGG or MetaCyc, so a group may be only a fragment of its pathway.

reaction | equation | compartment | EC | gene rule | PMID
H2CPD | 4-Methyl-2-oxopentanoate + 2 H+ + NADH → (R)-2-hydroxyisocaproate + NAD+ | cytosol | - | - | -
H2CT | CoA + (R)-2-hydroxyisocaproate → (R)-2-hydroxyisocaproyl-CoA + H2O | cytosol | - | CPMLCC_02096 | -
H2CD | (R)-2-hydroxyisocaproyl-CoA + H+ → H2O + 2-Isocaprenoyl-CoA | cytosol | - | - | -
L2OA | H+ + 2-Isocaprenoyl-CoA + NADH → 2-Isocaproyl-CoA + NAD+ | cytosol | - | CPMLCC_02954 | -
ICCT | H2O + 2-Isocaproyl-CoA → CoA + H+ + Isocaproate | cytosol | - | CPMLCC_02096 | -